A KEGG organism pathway
Organism: Listeria monocytogenes ATCC 19117 (serotype 4d) (Prokaryotes > Bacteria > Bacilli > Listeria)
Derived from the reference map by orthology, which does not show that the pathway is active here.

Reaction sequence 1:
Step 1: 5-Phospho-alpha-D-ribose 1-diphosphate <=> 1-(5-Phospho-D-ribosyl)-ATP. 1-(5-Phospho-D-ribosyl)-ATP + Diphosphate <=> ATP + 5-Phospho-alpha-D-ribose 1-diphosphate (R01071, EC 2.4.2.17). Catalysed by ATP phosphoribosyltransferase: hisG (LMOATCC19117_0598); ATP phosphoribosyltransferase regulatory subunit: hisZ (LMOATCC19117_0599).
Step 2: 1-(5-Phospho-D-ribosyl)-ATP => Phosphoribosyl-AMP. 1-(5-Phospho-D-ribosyl)-ATP + H2O <=> Phosphoribosyl-AMP + Diphosphate (R04035, EC 3.6.1.31). Catalysed by phosphoribosyl-ATP pyrophosphohydrolase: hisE (LMOATCC19117_0591).
Step 3: Phosphoribosyl-AMP => 5-(5-Phospho-D-ribosylaminoformimino)-1-(5-phosphoribosyl)-imidazole-4-carboxamide. Phosphoribosyl-AMP + H2O <=> 5-(5-Phospho-D-ribosylaminoformimino)-1-(5-phosphoribosyl)-imidazole-4-carboxamide (R04037, EC 3.5.4.19). Catalysed by phosphoribosyl-AMP cyclohydrolase: hisI (LMOATCC19117_0592).
Step 4: 5-(5-Phospho-D-ribosylaminoformimino)-1-(5-phosphoribosyl)-imidazole-4-carboxamide <=> N-(5'-Phospho-D-1'-ribulosylformimino)-5-amino-1-(5''-phospho-D-ribosyl)-4-imidazolecarboxamide (R04640, EC 5.3.1.16). Catalysed by phosphoribosylformimino-5-aminoimidazole carboxamide ribotide isomerase: hisA (LMOATCC19117_0594).
Step 5: N-(5'-Phospho-D-1'-ribulosylformimino)-5-amino-1-(5''-phospho-D-ribosyl)-4-imidazolecarboxamide => D-erythro-1-(Imidazol-4-yl)glycerol 3-phosphate. N-(5'-Phospho-D-1'-ribulosylformimino)-5-amino-1-(5''-phospho-D-ribosyl)-4-imidazolecarboxamide + L-Glutamine <=> D-erythro-1-(Imidazol-4-yl)glycerol 3-phosphate + 1-(5'-Phosphoribosyl)-5-amino-4-imidazolecarboxamide + L-Glutamate (R04558, EC 4.3.2.10). Catalysed by imidazole glycerol-phosphate synthase subunit HisF: hisF (LMOATCC19117_0593); imidazole glycerol-phosphate synthase subunit HisH: hisH (LMOATCC19117_0595).
Step 6: D-erythro-1-(Imidazol-4-yl)glycerol 3-phosphate => 3-(Imidazol-4-yl)-2-oxopropyl phosphate. D-erythro-1-(Imidazol-4-yl)glycerol 3-phosphate <=> 3-(Imidazol-4-yl)-2-oxopropyl phosphate + H2O (R03457, EC 4.2.1.19). Catalysed by imidazoleglycerol-phosphate dehydratase: hisB (LMOATCC19117_0596).
Step 7: 3-(Imidazol-4-yl)-2-oxopropyl phosphate <=> L-Histidinol phosphate. L-Histidinol phosphate + 2-Oxoglutarate <=> 3-(Imidazol-4-yl)-2-oxopropyl phosphate + L-Glutamate (R03243, EC 2.6.1.9). Catalysed by histidinol-phosphate aminotransferase: hisC (LMOATCC19117_1943).
Step 8: L-Histidinol phosphate => L-Histidinol. L-Histidinol phosphate + H2O <=> L-Histidinol + Orthophosphate (R03013, EC 3.1.3.15). Catalysed by histidinol-phosphatase (PHP family): hisJ (LMOATCC19117_0600).
Step 9: L-Histidinol => L-Histidinal. L-Histidinol + NAD+ <=> L-Histidinal + NADH + H+ (R03012, EC 1.1.1.23). Catalysed by histidinol dehydrogenase: hisD (LMOATCC19117_0597).
Step 10: L-Histidinal => L-Histidine. L-Histidinal + H2O + NAD+ <=> L-Histidine + NADH + H+ (R01163, EC 1.1.1.23). Catalysed by histidinol dehydrogenase: hisD.

This pathway is Histidine metabolism - Listeria monocytogenes ATCC 19117 (serotype 4d).
KEGG pathway lmoa00340
Class: Metabolism > Amino acid metabolism

Modules complete in this genome:
- Histidine biosynthesis, PRPP => histidine (M00026)
